One subsystem of 1263763.3 (emmamglass/PATHGENN), a genome-scale metabolic model of Mycoplasmoides pneumoniae M1139: 3 reactions and 3 genes.
The model file names no subsystems; reactions are grouped by the subsystem or pathway that their identifiers have in BiGG, VMH, KEGG or MetaCyc, so a group may be only a fragment of its pathway.
Identifiers like psuu:Psuf_007680 are KEGG genes, often of other species, which seem to stand in for this genome's matching genes.

1. Thiamin Diphosphate Phosphohydrolase, EC 3.6.1.15
   H2O + TPP <=> Phosphate + H+ + Thiamine phosphate  (cytosol)
   Genes: psuu:Psuf_007680 or mpn:MPN249

2. Rxnqt-4191.D, EC 3.1.3.-, 3.1.3.100, 3.1.3.2
   Thiamine phosphate + H2O => Thiamin + Phosphate + H+  (cytosol)
   Genes: psuu:Psuf_007680 or mpn:MPN249

3. ATP:thiamine phosphotransferase, EC 2.7.1.89
   ADP + Thiamine phosphate => ATP + Thiamin  (cytosol)
   Genes: mict:FIU95_11690

Genes: psuu:Psuf_007680, mpn:MPN249, mict:FIU95_11690

Subsystem: Thiamine metabolism